Quorum sensing - Pseudomonas ogarae F113
KEGG pathway pfe02024
Organism: Pseudomonas ogarae F113 (Prokaryotes > Bacteria > other Gammaproteobacteria > Pseudomonas)
Projected from a reference pathway through KEGG orthologs, so not all of it need apply to this organism.
Class: Cellular Processes > Cellular community - prokaryotes

Quorum sensing (QS) is a regulatory system that allows bacteria to share information about cell density and adjust gene expression accordingly. All QS bacteria produce and release chemical signal molecules called autoinducers (AIs) that increase in concentration as a function of cell density. The most commonly studied AIs belong to one of the following three categories: acylated homoserine lactones, also referred to as AI-1, used by Gram-negative bacteria; peptide signals, used by Gram-positive bacteria; and AI-2, used by both Gram-negative and Gram-positive bacteria. QS can be divided into at least 4 steps: production of AIs by the bacterial cell; release of AIs, either actively or passively, into the surrounding environment; recognition of AIs by specific receptors; and leading to changes in gene regulation once they exceed a threshold concentration. The processes controlled by QS include virulence, competence, conjugation, antibiotic production, motility, sporulation, and biofilm formation.

Interactions and regulation (reference wiring, genes placed by orthology):
PSF113_3591 [lasR] induces expression of trpE/PSF113_3593 [trpE] and trpG/PSF113_3592 [trpG].
qseC/PSF113_1756 [qseC] activates armR/qseB and kdpE by phosphorylation.
armR/qseB induces expression of flhD and flhC.
vfr/PSF113_0193 [crp]/PSF113_1456 [crp] induces expression of np20.

Genes:
hfq (PSF113_0563): Hfq [K03666]
PSF113_3591: autoinducer-binding transcriptional regulator, LuxR family [K18304]
PSF113_3593: Anthranilate synthase, aminase component [K01657; EC 4.1.3.27]
trpE (PSF113_5340): TrpE [K01657; EC 4.1.3.27]
PSF113_3592: Anthranilate synthase, amidotransferase component [K01658; EC 4.1.3.27]
trpG (PSF113_5338): TrpG [K01658; EC 4.1.3.27]
PSF113_1688: 2-keto-3-deoxy-D-arabino-heptulosonate-7-phosphate synthase I alpha [K01626; EC 2.5.1.54]
PSF113_1704: 2-keto-3-deoxy-D-arabino-heptulosonate-7-phosphate synthase II [K01626; EC 2.5.1.54]
PSF113_3281: 2-keto-3-deoxy-D-arabino-heptulosonate-7-phosphate synthase I alpha [K01626; EC 2.5.1.54]
PSF113_1756: integral membrane sensor signal transduction histidine kinase [K07645; EC 2.7.13.3]
qseC (PSF113_3086): QseC [K07645; EC 2.7.13.3]
armR (PSF113_1755): ArmR [K07666]
qseB (PSF113_3085): QseB [K07666]
flhD (PSF113_0751): FlhD [K02403]
flhC (PSF113_0750): FlhC [K02402]
kdpE (PSF113_1669): KdpE [K07667]
potD (PSF113_1080): PotD [K02055]
PSF113_2595: Spermidine/putrescine-binding periplasmic protein [K02055]
PSF113_2914: ABC-type Fe3+ transport system, periplasmic component [K02055]
potD3 (PSF113_3814): PotD [K02055]
PSF113_3901: Spermidine/putrescine-binding periplasmic protein [K02055]
PSF113_4350: ABC-type Fe3+ transport system, periplasmic component [K02055]
PSF113_4670: ABC spermidine/putrescine transporter, periplasmic ligand binding protein [K02055]
potD2 (PSF113_5346): PotD [K02055]
potC (PSF113_1077): PotC [K02053]
PSF113_2593: polyamine ABC transporter, permease protein [K02053]
PSF113_2915: ABC transporter, permease protein [K02053]
PSF113_2916: ABC transporter permease protein [K02053]
PSF113_3897: ABC-type spermidine/putrescine transport system, permease component II [K02053]
PSF113_4353: polyamine abc transporter permease [K02053]
PSF113_4668: ABC spermidine/putrescine transporter, inner membrane subunit [K02053]
potC2 (PSF113_5344): PotC [K02053]
potB (PSF113_1078): PotB [K02054]
PSF113_2594: binding-protein dependent transport system inner membrane protein [K02054]
PSF113_3896: ABC-type spermidine/putrescine transport system, permease component I [K02054]
PSF113_4352: polyamine abc transporter permease [K02054]
PSF113_4669: ABC spermidine/putrescine transporter, inner membrane subunit [K02054]
potB2 (PSF113_5345): PotB [K02054]
potA (PSF113_1079): PotA [K02052]
PSF113_2592: spermidine putrescine abc atp-binding protein [K02052]
malK2 (PSF113_2917): MalK [K02052]
PSF113_3895: ABC-type spermidine/putrescine transport systems, ATPase component [K02052]
PSF113_4354: polyamine abc transporter atp-binding protein [K02052]
PSF113_4667: ABC spermidine/putrescine transporter, ATPase subunit [K02052]
potA2 (PSF113_5347): PotA [K02052]
PSF113_0593: Branched-chain amino acid ABC transporter, amino acid-binding protein [K01999]
livK (PSF113_1257): LivK [K01999]
PSF113_3021: Leucine-, isoleucine-, valine-, threonine-, and alanine-binding protein [K01999]
livH (PSF113_0594): LivH [K01997]
livH2 (PSF113_1256): LivH [K01997]
livH3 (PSF113_3023): LivH [K01997]
livM (PSF113_0595): LivM [K01998]
livM2 (PSF113_1255): LivM [K01998]
livM3 (PSF113_3022): LivM [K01998]
livG (PSF113_0596): LivG [K01995]
livG2 (PSF113_1254): LivG [K01995]
livG3 (PSF113_3024): LivG [K01995]
livF (PSF113_0597): LivF [K01996]
livF2 (PSF113_1253): LivF [K01996]
livF3 (PSF113_3020): LivF [K01996]
PSF113_2468: cable pili-associated 22 kda adhesin protein [K20276]
PSF113_1301: Long-chain-fatty-acid--CoA ligase [K01897; EC 6.2.1.3]
PSF113_1302: Long-chain-fatty-acid--CoA ligase [K01897; EC 6.2.1.3]
PSF113_3051: Long-chain-fatty-acid--CoA ligase [K01897; EC 6.2.1.3]
PSF113_0193: transcriptional regulator, Crp/Fnr family [K10914]
PSF113_1456: Cyclic nucleotide-binding protein [K10914]
vfr (PSF113_5334): Vfr [K10914]
np20 (PSF113_0032): Np20 [K09823]
ribA (PSF113_5232): RibA [K01497; EC 3.5.4.25]
ribD (PSF113_5240): RibD [K11752; EC 3.5.4.26, 1.1.1.193]
cmeC (PSF113_1348): CmeC [K18139]
PSF113_1856: Outer membrane pyoverdine eflux protein [K18139]
PSF113_1991: Outer membrane component of tripartite multidrug resistance system [K18139]
cmeC2 (PSF113_2090): CmeC [K18139]
PSF113_2639: Heavy metal RND efflux outer membrane protein, CzcC family [K18139]
PSF113_3418: type I secretion outer membrane protein [K18139]
PSF113_4769: rnd efflux system outer membrane lipoprotein [K18139]
PSF113_0784: peptide ABC transporter, periplasmic peptide-binding protein [K02035]
PSF113_2238: ABC-type dipeptide transport system, periplasmic component [K02035]
PSF113_3511: peptide ABC transporter, periplasmic peptide-binding protein [K02035]
PSF113_0788: Putative glutathione transporter, permease component [K02033]
PSF113_2239: Peptide ABC transporter, permease protein [K02033]
PSF113_3510: peptide ABC transporter, permease protein [K02033]
dppC (PSF113_0787): DppC [K02034]
PSF113_2240: peptide ABC transporter, permease protein [K02034]
PSF113_3509: peptide ABC transporter, permease protein [K02034]
oppD (PSF113_0786): OppD [K02031]
PSF113_2241: ATPase component of various ABC-type transport systems, containing duplicated ATPase [K02031]
PSF113_3508: peptide ABC transporter, ATP-binding protein [K02031]
PSF113_0785: Peptide ABC transporter, ATP-binding protein [K02032]
PSF113_3507: ABC-type oligopeptide transport system, ATPase component [K02032]
yidC (PSF113_5920): YidC [K03217]
secE (PSF113_5308): SecE [K03073]
secY (PSF113_5276): SecY [K03076]
yajC (PSF113_1004): YajC [K03210]
secA (PSF113_4636): SecA [K03070; EC 7.4.2.8]
ftsY (PSF113_5558): FtsY [K03110]
secB (PSF113_0357): SecB [K03071]
ffh (PSF113_1057): Ffh [K03106; EC 3.6.5.4]
